Lactobacillus rhamnosus strain Lrh31 (Tjmoutinho/Lactobacillus): Pentose and glucuronate interconversions
Organism: Lacticaseibacillus rhamnosus
17 reactions and 17 genes.
The model file names no subsystems; reactions are grouped by the subsystem or pathway that their identifiers have in BiGG, VMH, KEGG or MetaCyc, so a group may be only a fragment of its pathway.

- L-ribulose-5-phosphate ⇌ D-Xylulose5-phosphate in the cytosol. L-ribulose-5-phosphate 4-epimerase (EC 5.1.3.4), encoded by 47715_._140_._peg_._348.
- ATP + D-Lyxulose ⇌ ADP + H+ + D-Xylulose5-phosphate in the cytosol. ATP:D-xylulose 5-phosphotransferase (EC 2.7.1.17), encoded by 47715_._140_._peg_._2590.
- ATP + D-Ribulose ⇌ ADP + H+ + D-Ribulose5-phosphate in the cytosol. ATP:D-ribulose 5-phosphotransferase (EC 2.7.1.16, 2.7.1.47), encoded by 47715_._140_._peg_._2790 or 47715_._140_._peg_._2791.
- Xylose ⇌ D-Lyxulose in the cytosol. D-xylose aldose-ketose-isomerase (EC 5.3.1.5), encoded by 47715_._140_._peg_._958.
- UTP + Glucose-1-phosphate ⇌ PPi + UDP-glucose in the cytosol. UTP:alpha-D-glucose-1-phosphate uridylyltransferase (EC 2.7.7.9), encoded by 47715_._140_._peg_._990.
- ATP + 3-Dehydro-L-gulonate ⇌ ADP + H+ + 3-keto-L-gulonate-6-phosphate in the cytosol. ATP:3-dehydro-L-gulonate 6-phosphotransferase (EC 2.7.1.53), encoded by 47715_._140_._peg_._2865.
- D-Galacturonate ⇌ D-Tagaturonate in the cytosol. D-Galacturonate aldose-ketose-isomerase (EC 5.3.1.12), encoded by 47715_._140_._peg_._461.
- ATP + L-Lyxulose ⇌ ADP + H+ + L-Xylulose 1-phosphate in the cytosol. ATP:L-xylulose 1-phosphotransferase (EC 2.7.1.5), encoded by 47715_._140_._peg_._405 or 47715_._140_._peg_._2865.
- L-Xylulose 1-phosphate ⇌ Glycerone-phosphate + Glycolaldehyde in the cytosol. L-xylulose 1-phosphate glycolaldehyde-lyase (glycerone-phosphate-forming) (EC 4.1.2.19), encoded by 47715_._140_._peg_._611.
- L-ribulose-5-phosphate ⇌ L-Xylulose 5-phosphate in the cytosol. L-ribulose-5-phosphate 3-epimerase (EC 5.-.-.-, 5.1.3.1, 5.1.3.22), encoded by 47715_._140_._peg_._3 or 47715_._140_._peg_._851.
- ATP + L-Lyxulose ⇌ ADP + H+ + L-Xylulose 5-phosphate in the cytosol. ATP:L-xylulose 5-phosphotransferase (EC 2.7.1.53), encoded by 47715_._140_._peg_._2865.
- NAD + D-Mannonate ⇌ NADH + H+ + D-Fructuronate in the cytosol. D-Mannonate:NAD+ 5-oxidoreductase (EC 1.1.1.57), encoded by 47715_._140_._peg_._463.
- Glucuronate ⇌ D-Fructuronate in the cytosol. D-glucuronate aldose-ketose-isomerase (EC 5.3.1.12), encoded by 47715_._140_._peg_._461.
- NADP + L-Lyxitol ⇌ NADPH + H+ + L-Arabinose in the cytosol. L-Arabitol:NADP+ 1-oxidoreductase (EC 1.1.1.21), encoded by 47715_._140_._peg_._2144.
- L-Arabinose ⇌ L-Ribulose in the cytosol. L-Arabinose aldose-ketose-isomerase (EC 5.3.1.4), encoded by 47715_._140_._peg_._2496.
- D-Mannonate → H2O + 2-keto-3-deoxygluconate in the cytosol. D-mannonate hydro-lyase (EC 4.2.1.8), encoded by 47715_._140_._peg_._462.
- NAD + 2-keto-3-deoxygluconate ⇌ NADH + H+ + 2,5-Diketo-3-deoxy-D-gluconate in the cytosol. 2-Dehydro-3-deoxy-D-gluconate:NAD+ 5-oxidoreductase (EC 1.1.1.125, 1.1.1.127), encoded by 47715_._140_._peg_._386 or 47715_._140_._peg_._386.

Genes: 47715_._140_._peg_._2590, 47715_._140_._peg_._348, 47715_._140_._peg_._2790, 47715_._140_._peg_._2791, 47715_._140_._peg_._2496, 47715_._140_._peg_._958, 47715_._140_._peg_._990, 47715_._140_._peg_._386, 47715_._140_._peg_._2865, 47715_._140_._peg_._461, 47715_._140_._peg_._405, 47715_._140_._peg_._3, 47715_._140_._peg_._851, 47715_._140_._peg_._463, 47715_._140_._peg_._2144, 47715_._140_._peg_._462, 47715_._140_._peg_._611